One subsystem of bin17.fa_assembly.RAST.mdl (vicru93/Community-scale-metabolic-modelling-in-AD), a genome-scale metabolic model of an organism or community that the file does not name: 22 reactions and 14 genes.
The model file names no subsystems; reactions are grouped by the subsystem or pathway that their identifiers have in BiGG, VMH, KEGG or MetaCyc, so a group may be only a fragment of its pathway.

reaction | equation | compartment | EC | gene rule | PMID
Phosphatidylserine syntase (n-C14:0) | L-Serine + CDP-1,2-ditetradecanoylglycerol → CMP + 2 H+ + phosphatidylserine ditetradecanoyl | cytosol | 2.7.8.8 | bin17.fa_assembly.RAST.CDS.479 | -
Phosphatidylserine decarboxylase (n-C14:0) | 2 H+ + phosphatidylserine ditetradecanoyl → CO2 + phosphatidylethanolamine ditetradecanoyl | cytosol | 4.1.1.65 | bin17.fa_assembly.RAST.CDS.480 | -
Phosphatidylserine syntase (n-C16:1) | L-Serine + CDP-1,2-dihexadec-9-enoylglycerol → CMP + 2 H+ + phosphatidylserine dihexadec-9-enoyl | cytosol | 2.7.8.8 | bin17.fa_assembly.RAST.CDS.479 | -
Phosphatidylserine decarboxylase (n-C16:1) | 2 H+ + phosphatidylserine dihexadec-9-enoyl → CO2 + phosphatidylethanolamine dihexadec-9enoyl | cytosol | 4.1.1.65 | bin17.fa_assembly.RAST.CDS.480 | -
sn-Glycerol-3-phosphate:NADP+ 2-oxidoreductase | NADP + Glycerol-3-phosphate ⇌ NADPH + H+ + Glycerone-phosphate | cytosol | 1.1.1.94 | bin17.fa_assembly.RAST.CDS.1084 and bin17.fa_assembly.RAST.CDS.1084_mRNA and bin17.fa_assembly.RAST.CDS.1142 and bin17.fa_assembly.RAST.CDS.1142_mRNA | -
sn-Glycerol-3-phosphate:NAD+ 2-oxidoreductase | NAD + Glycerol-3-phosphate ⇌ NADH + H+ + Glycerone-phosphate | cytosol | 1.1.1.94, 1.1.1.8 | bin17.fa_assembly.RAST.CDS.1084 and bin17.fa_assembly.RAST.CDS.1084_mRNA and bin17.fa_assembly.RAST.CDS.1142 and bin17.fa_assembly.RAST.CDS.1142_mRNA | -
Phosphatidylserine syntase (n-C18:0) | L-Serine + CDP-1,2-dioctadecanoylglycerol → CMP + 2 H+ + phosphatidylserine dioctadecanoyl | cytosol | 2.7.8.8 | bin17.fa_assembly.RAST.CDS.479 | -
Phosphatidylserine decarboxylase (n-C18:0) | 2 H+ + phosphatidylserine dioctadecanoyl → CO2 + phosphatidylethanolamine dioctadecanoyl | cytosol | 4.1.1.65 | bin17.fa_assembly.RAST.CDS.480 | -
Phosphatidylserine syntase (n-C12:0) | L-Serine + CDP-1,2-didodecanoylglycerol → CMP + 2 H+ + phosphatidylserine didodecanoyl | cytosol | 2.7.8.8 | bin17.fa_assembly.RAST.CDS.479 | -
Phosphatidylserine decarboxylase (n-C12:0) | 2 H+ + phosphatidylserine didodecanoyl → CO2 + phosphatidylethanolamine didodecanoyl | cytosol | 4.1.1.65 | bin17.fa_assembly.RAST.CDS.480 | -
Phosphatidylserine syntase (n-C18:1) | L-Serine + CDP-1,2-dioctadec-11-enoylglycerol → CMP + 2 H+ + phosphatidylserine dioctadec-11-enoyl | cytosol | 2.7.8.8 | bin17.fa_assembly.RAST.CDS.479 | -
Phosphatidylserine decarboxylase (n-C18:1) | 2 H+ + phosphatidylserine dioctadec-11-enoyl → CO2 + phosphatidylethanolamine dioctadec-11-enoyl | cytosol | 4.1.1.65 | bin17.fa_assembly.RAST.CDS.480 | -
Phosphatidylserine syntase (n-C14:1) | L-Serine + CDP-1,2-ditetradec-7-enoylglycerol → CMP + 2 H+ + phosphatidylserine ditetradec-7-enoyl | cytosol | 2.7.8.8 | bin17.fa_assembly.RAST.CDS.479 | -
Phosphatidylserine decarboxylase (n-C14:1) | 2 H+ + phosphatidylserine ditetradec-7-enoyl → CO2 + phosphatidylethanolamine ditetradec-7-enoyl | cytosol | 4.1.1.65 | bin17.fa_assembly.RAST.CDS.480 | -
Phosphatidylserine syntase (n-C16:0) | L-Serine + CDP-1,2-dihexadecanoylglycerol → CMP + 2 H+ + phosphatidylserine dihexadecanoyl | cytosol | 2.7.8.8 | bin17.fa_assembly.RAST.CDS.479 | -
Phosphatidylserine decarboxylase (n-C16:0) | 2 H+ + phosphatidylserine dihexadecanoyl → CO2 + phosphatidylethanolamine dihexadecanoyl | cytosol | 4.1.1.65 | bin17.fa_assembly.RAST.CDS.480 | -
Geranylgeranyl diphosphate:sn-glyceryl phosphate geranylgeranyltransferase | Glycerol-3-phosphate + Geranylgeranyl diphosphate → sn-3-O-(Geranylgeranyl)glycerol 1-phosphate + PPi | cytosol | 2.5.1.41 | - | -
Geranylgeranyl diphosphate:sn-3-O-(geranylgeranyl)glycerol 1-phosphate geranylgeranyltransferase | Geranylgeranyl diphosphate + sn-3-O-(Geranylgeranyl)glycerol 1-phosphate → PPi + H+ + 2,3-Bis-O-(geranylgeranyl)glycerol 1-phosphate | cytosol | 2.5.1.42 | - | -
CTP:2,3-bis-O-(geranylgeranyl)-sn-glycerol-1-phosphatecytidylyltransferase | CTP + 2,3-Bis-O-(geranylgeranyl)glycerol 1-phosphate ⇌ PPi + CDP-2,3-bis-O-(geranylgeranyl)-sn-glycerol | cytosol | 2.7.7.67 | bin17.fa_assembly.RAST.CDS.645_mRNA and bin17.fa_assembly.RAST.CDS.645 | -
CDP-2,3-bis-O-(geranylgeranyl)-sn-glycerol:L-serine 2,3-bis-O-(geranylgeranyl)-sn-glycerol phosphotransferase | L-Serine + CDP-2,3-bis-O-(geranylgeranyl)-sn-glycerol → CMP + H+ + (2S,8S,12E,16E,20E)-2-azaniumyl-13,17,21,25-tetramethyl-5-oxido-8-{[(2E,6E,10E)-3,7,11,15-tetramethylhexadeca-2,6,10,14-tetraen-1-yl]oxy}-4,6,10-trioxa-5-phosphahexacosa-12,16,20,24-tetraen-1-oate 5-oxide | cytosol | 2.7.8.38 | - | -
2,3-bis-(O-phytany)l-sn-glycerol 1-phosphate:NAD+ oxidoreductase | 8 NADH + 8 H+ + 2,3-Bis-O-(geranylgeranyl)glycerol 1-phosphate → 8 NAD + (2S)-2,3-bis{[(3R,7R,11R)-3,7,11,15-tetramethylhexadecyl]oxy}propyl phosphate | cytosol | 1.3.1.101 | bin17.fa_assembly.RAST.CDS.470_mRNA and bin17.fa_assembly.RAST.CDS.470 and bin17.fa_assembly.RAST.CDS.1368_mRNA and bin17.fa_assembly.RAST.CDS.1309 and bin17.fa_assembly.RAST.CDS.1368 and bin17.fa_assembly.RAST.CDS.1309_mRNA | -
2,3-bis-(O-phytany)l-sn-glycerol 1-phosphate:NADP+ oxidoreductase | 8 NADPH + 8 H+ + 2,3-Bis-O-(geranylgeranyl)glycerol 1-phosphate → 8 NADP + (2S)-2,3-bis{[(3R,7R,11R)-3,7,11,15-tetramethylhexadecyl]oxy}propyl phosphate | cytosol | - | bin17.fa_assembly.RAST.CDS.470_mRNA and bin17.fa_assembly.RAST.CDS.470 and bin17.fa_assembly.RAST.CDS.1368_mRNA and bin17.fa_assembly.RAST.CDS.1309 and bin17.fa_assembly.RAST.CDS.1368 and bin17.fa_assembly.RAST.CDS.1309_mRNA | -

Genes: bin17.fa_assembly.RAST.CDS.479, bin17.fa_assembly.RAST.CDS.480, bin17.fa_assembly.RAST.CDS.1084, bin17.fa_assembly.RAST.CDS.1084_mRNA, bin17.fa_assembly.RAST.CDS.1142, bin17.fa_assembly.RAST.CDS.1142_mRNA, bin17.fa_assembly.RAST.CDS.645_mRNA, bin17.fa_assembly.RAST.CDS.645, bin17.fa_assembly.RAST.CDS.470_mRNA, bin17.fa_assembly.RAST.CDS.470, bin17.fa_assembly.RAST.CDS.1368_mRNA, bin17.fa_assembly.RAST.CDS.1309, bin17.fa_assembly.RAST.CDS.1368, bin17.fa_assembly.RAST.CDS.1309_mRNA

Subsystem: Glycerophospholipid metabolism